Gemmata_massiliana (AuReMe/HoloInteract): glycine biosynthesis II
Organism: Gemmata massiliana
3 reactions and 5 genes.

1. aminomethyl-transferring glycine dehydrogenase subunit GcvPA (GCVP-RXN)
   glycine + a [glycine-cleavage complex H protein] N6-[(R)-lipoyl]-L-lysine + H+ <-> a [glycine-cleavage complex H protein] N6-aminomethyldihydrolipoyl-L-lysine + CO2  (cytosol)
   Genes: (SOIL9_RS08270) or (SOIL9_RS08260)

2. glycine cleavage system aminomethyltransferase GcvT (GCVT-RXN)
   a [glycine-cleavage complex H protein] N6-aminomethyldihydrolipoyl-L-lysine + a tetrahydrofolate <-> a [glycine-cleavage complex H protein] N6-dihydrolipoyl-L-lysine + a 5,10-methylenetetrahydrofolate + ammonium  (cytosol)
   Genes: SOIL9_RS08250

3. dihydrolipoyl dehydrogenase (RXN-8629)
   a [glycine-cleavage complex H protein] N6-dihydrolipoyl-L-lysine + NAD+ <-> a [glycine-cleavage complex H protein] N6-[(R)-lipoyl]-L-lysine + NADH + H+  (cytosol)
   Genes: (SOIL9_RS07345) or (SOIL9_RS40350)

Genes: SOIL9_RS08270, SOIL9_RS08260, SOIL9_RS08250, SOIL9_RS07345, SOIL9_RS40350